One subsystem of 1496.32061.PATRIC.KEGGprot.bhi (csbl/cdifficile_diet_interactions), a genome-scale metabolic model of an organism or community that the file does not name: 9 reactions and 25 genes.
The model file names no subsystems; reactions are grouped by the subsystem or pathway that their identifiers have in BiGG, VMH, KEGG or MetaCyc, so a group may be only a fragment of its pathway.
The model names genes by KEGG entries, such as cdf:CD630_11340. These are probably homologs, not this organism's own genes.

reaction | equation | compartment | EC | gene rule | PMID
(R)-S-Lactoylglutathione methylglyoxal-lyase (isomerizing) | (R)-S-Lactoylglutathione <-> GSH + 2-Oxopropanal | cytosol | 4.4.1.5 | cdf:CD630_11340 or efc:EFAU004_01644 or blon:BLIJ_0295 or pdu:PDUR_27595 or pdc:CDIF630_03933 | -
Glyoxalase Ii | H2O + (R)-S-Lactoylglutathione <-> GSH + H+ + D-Lactate | cytosol | 3.1.2.6 | cdc:CD196_2584 or asul:DFR86_10350 or mett:CIT01_07950 or cck:Ccar_10345 or roc:HF520_14930 or ckl:CKL_3322 or aaq:AOC05_04190 or hals:D7D81_11320 or haxi:HAALTHF_35130n or cno:NT01CX_1846 | -
D-Lactate Dehydrogenase | NAD + D-Lactate <-> NADH + Pyruvate + H+ | cytosol | 1.1.1.28 | cdf:CD630_03940 | -
ATP:pyruvate, water phosphotransferase | H2O + ATP + Pyruvate -> Phosphate + AMP + Phosphoenolpyruvate + 3 H+ | cytosol | 2.7.9.2 | bsu:BSU35190 | -
NTP:pyruvate O2-phosphotransferase | NTP + Pyruvate <-> NDP + Phosphoenolpyruvate + H+ | cytosol | 2.7.1.40 | cdc:CD196_3170 | -
Pyruvate Formate Lyase | CoA + Pyruvate <-> Acetyl-CoA + Formate | cytosol | 2.3.1.54 | cdc:CD196_0706 or pca:Pcar_1397 or ctae:BGI42_07810 or cazo:G3A45_10220 | -
'malic' enzyme | NAD + L-Malate <-> NADH + CO2 + Pyruvate | cytosol | 1.1.1.38, 1.1.1.39 | cdc:CD196_0878 | -
Ppdk | ATP + Phosphate + Pyruvate -> PPi + AMP + Phosphoenolpyruvate + 2 H+ | cytosol | 2.7.9.1 | cdc:CD196_2254 | -
Lactate Racemase | L-Lactate <-> D-Lactate | cytosol | 5.1.2.1 | cdf:CD630_11700 | -

Genes: cdf:CD630_11340, efc:EFAU004_01644, blon:BLIJ_0295, pdu:PDUR_27595, pdc:CDIF630_03933, bsu:BSU35190, cdc:CD196_0706, pca:Pcar_1397, ctae:BGI42_07810, cazo:G3A45_10220, cdc:CD196_2584, asul:DFR86_10350, mett:CIT01_07950, cck:Ccar_10345, roc:HF520_14930, ckl:CKL_3322, aaq:AOC05_04190, hals:D7D81_11320, haxi:HAALTHF_35130n, cno:NT01CX_1846, cdf:CD630_03940, cdc:CD196_3170, cdf:CD630_11700, cdc:CD196_0878, cdc:CD196_2254

Subsystem: Pyruvate metabolism